Intracellular source/sink in Acinetobacter baumannii strain 470.3106
Subsystem of iCN718 strain model 470.3106, a genome-scale metabolic model of Acinetobacter baumannii strain 470.3106. It holds 1 reaction.

Boundary reactions, cytosol, enters the system: Acyl carrier protein.